Ether lipid metabolism in Dickeya dadantii (strain 3937)
Subsystem of Path2Models BMID000000141908, a genome-scale metabolic model of Dickeya dadantii (strain 3937). It holds 6 reactions and 2 genes.
The model assigns no subsystems; reactions are grouped by the KEGG pathway of their KEGG reaction, so a group may be only a fragment of its pathway. Arrows are two-way because the pipeline did not curate directions.

- 1-alkyl-sn-glycero-3-phosphocholine + fatty acid anion ⇌ 2-acyl-1-alkyl-sn-glycero-3-phosphocholine + H2O in the intracellular. Plasmanylcholine 2-acylhydrolase (EC 3.1.1.4), encoded by Dda3937_00307. KEGG R07387.
- 1-alkyl-sn-glycero-3-phosphocholine + acyl-CoA ⇌ CoA + 2-acyl-1-alkyl-sn-glycero-3-phosphocholine in the intracellular. Acyl-CoA:1-alkyl-sn-glycero-3-phosphocholine O-acyltransferase (EC 2.3.1.23, 2.3.1.63), encoded by Dda3937_00307. KEGG R03438.
- 1-(alk-1-enyl)-sn-glycero-3-phosphoethanolamine + fatty acid anion ⇌ 1-(alk-1-enyl)-2-acyl-sn-glycero-3-phosphoethanolamine + H2O in the intracellular. Plasmenylethanolamine 2-acylhydrolase (EC 3.1.1.4), encoded by Dda3937_00307. KEGG R07379.
- H(+) + phosphoethanolamine + 1-O-(alk-1-enyl)-2-O-acylglycerol ⇌ 1-(alk-1-enyl)-2-acyl-sn-glycero-3-phosphoethanolamine + H2O in the intracellular. Plasmenylethanolamine ethanolamine phosphohydrolase (EC 3.1.4.3), encoded by Dda3937_02289. KEGG R07381.
- CoA + 1-(alk-1-enyl)-2-acyl-sn-glycero-3-phosphoethanolamine ⇌ acyl-CoA + 1-(alk-1-enyl)-sn-glycero-3-phosphoethanolamine in the intracellular. Acyl-CoA:1-alkenylglycerophosphoethanolamine O-acyltransferase (EC 2.3.1.121), encoded by Dda3937_00307. KEGG R04413.
- H(+) + 1-(alk-1-enyl)-2-acyl-sn-glycero-3-phosphoethanolamine + CMP ⇌ 1-O-(alk-1-enyl)-2-O-acylglycerol + CDP-ethanolamine(1-) in the intracellular. R07384 (EC 2.7.8.1), encoded by Dda3937_02289. KEGG R07384.